AGORA2 Escherichia coli P0302308 1: Fructose and mannose metabolism
Organism: Escherichia coli P0302308 1
18 reactions and 16 genes.

- D-Fructose 1-phosphate <=> Dihydroxyacetone phosphate + D-Glyceraldehyde in the cytosol. D-Fructose 1-Phosphate D-Glyceraldehyde-3-Phosphate-Lyase (EC 4.1.2.13), encoded by ECP03023081_RS19370.
- L-Fuculose 1-phosphate <=> Dihydroxyacetone phosphate + (S)-lactaldehyde in the cytosol. L-fuculose 1-phosphate aldolase (EC 4.1.2.17), encoded by ECP03023081_RS18650.
- L-Rhamnulose 1-phosphate <=> Dihydroxyacetone phosphate + (S)-lactaldehyde in the cytosol. Rhamnulose-1-phosphate aldolase (EC 4.1.2.19), encoded by ECP03023081_RS24470.
- L-fucose <=> L-fuculose in the cytosol. L-fucose isomerase (EC 5.3.1.25), encoded by ECP03023081_RS18680.
- ATP + L-fuculose => ADP + L-Fuculose 1-phosphate + H+ in the cytosol. L-fuculokinase (EC 2.7.1.51), encoded by ECP03023081_RS18685.
- ATP + D-Mannose => ADP + H+ + D-Mannose 6-phosphate in the cytosol. Hexokinase (D-Mannose:ATP) (EC 2.7.1.1, 2.7.1.7), no gene assigned.
- D-Mannose 6-phosphate <=> D-Fructose 6-phosphate in the cytosol. Mannose-6-Phosphate Isomerase (EC 5.3.1.8), encoded by ECP03023081_RS12450 or ECP03023081_RS14755.
- D-Mannitol 1-phosphate + NAD+ <=> D-Fructose 6-phosphate + H+ + NADH in the cytosol. mannitol-1-phosphate 5-dehydrogenase (EC 1.1.1.17), encoded by ECP03023081_RS06405.
- NAD+ + D-Sorbitol 6-phosphate <=> D-Fructose 6-phosphate + H+ + NADH in the cytosol. sorbitol-6-phosphate dehydrogenase (EC 1.1.1.140), encoded by ECP03023081_RS18125.
- D-Mannose 1-phosphate <=> D-Mannose 6-phosphate in the cytosol. Phosphomannomutase (EC 5.4.2.8), encoded by ECP03023081_RS14750.
- GDP + H+ + D-Mannose 1-phosphate => GDP-alpha-D-mannose(2-) + phosphate in the cytosol. Mannose-1-Phosphate Guanylyltransferase (GDP) (EC 2.7.7.22), encoded by ECP03023081_RS14755.
- GDP-alpha-D-mannose(2-) => GDP-4-dehydro-6-deoxy-alpha-D-mannose(2-) + H2O in the cytosol. GDP-D-Mannose Dehydratase (EC 4.2.1.47), encoded by ECP03023081_RS14775.
- GDP-4-dehydro-6-deoxy-alpha-D-mannose(2-) + H+ + NADPH => GDP-L-fucose(2-) + NADP+ in the cytosol. GDP-L-Fucose Synthase (EC 1.1.1.271), encoded by ECP03023081_RS14770.
- H2O + mannotriose (beta-1,4) <=> D-Galactose + Melibiose in the cytosol. Alpha-galactosidase (EC 3.2.1.22), encoded by ECP03023081_RS25645.
- L-Rhamnose <=> L-Rhamnulose in the cytosol. L-rhamnose isomerase (EC 5.3.1.14), encoded by ECP03023081_RS24475.
- ATP + L-Rhamnulose => ADP + H+ + L-Rhamnulose 1-phosphate in the cytosol. rhamnulokinase (EC 2.7.1.5), encoded by ECP03023081_RS24480.
- D-glucose <=> D-Fructose in the cytosol. xylose isomerase (EC 5.3.1.5), encoded by ECP03023081_RS23535.
- ATP + D-Fructose => ADP + D-Fructose 6-phosphate + H+ in the cytosol. Hexokinase (D-Fructose:ATP) (EC 2.7.1.1, 2.7.1.4), no gene assigned.